Metabolic pathways - Paludisphaera borealis (part 8 of 8)
KEGG pathway pbor01100
Organism: Paludisphaera borealis (Prokaryotes > Bacteria > Planctomycetota > Paludisphaera)
Genes are placed on KEGG's reference pathway by orthology. The organism may not use every step.

Further reactions
  R-S-Glutathione <=> R-S-Cysteinylglycine. R-S-Glutathione + H2O <=> R-S-Cysteinylglycine + L-Glutamate (R03916, EC 2.3.2.2). Catalysed by gamma-glutamyltranspeptidase / glutathione hydrolase: BSF38_00749, ggt_1.
  R-S-Cysteinylglycine <=> S-Substituted L-cysteine. R-S-Cysteinylglycine + H2O <=> S-Substituted L-cysteine + Glycine (R04951, EC 3.4.11.1, 3.4.11.2). Catalysed by leucyl aminopeptidase: pepA; aminopeptidase N: pepN.
  Glutathione disulfide <=> Glutathione. Hydrogen peroxide + 2 Glutathione <=> Glutathione disulfide + 2 H2O (R00274, EC 1.11.1.9). Catalysed by glutathione peroxidase: gpx1 (BSF38_05205).
  L-Fucose <=> L-Fuculose (R03163, EC 5.3.1.25, 5.3.1.3). Catalysed by L-fucose/D-arabinose isomerase: fucI (BSF38_01279).
  L-Fuculose 1-phosphate <=> Glycerone phosphate. L-Fuculose 1-phosphate <=> Glycerone phosphate + (S)-Lactaldehyde (R02262, EC 4.1.2.17). Catalysed by L-fuculose-phosphate aldolase: mtnB.
  (R)-2,3-Dihydroxypropane-1-sulfonate <=> (2R)-3-Sulfolactate. (R)-2,3-Dihydroxypropane-1-sulfonate + 2 NAD+ + H2O <=> (2R)-3-Sulfolactate + 2 NADH + 2 H+ (R09545, EC 1.1.1.308). Catalysed by sulfopropanediol 3-dehydrogenase: hpsN (BSF38_01252).
  Nitroalkane <=> Nitrite. Ethylnitronate + Oxygen + Reduced FMN <=> Acetaldehyde + Nitrite + FMN + H2O (R00025, EC 1.13.12.16). Catalysed by nitronate monooxygenase: BSF38_04388.
  4-Carboxy-4-hydroxy-2-oxoadipate <=> Oxaloacetate. 4-Carboxy-4-hydroxy-2-oxoadipate <=> Oxaloacetate + Pyruvate (R00350, EC 4.1.3.17). Catalysed by 4-hydroxy-4-methyl-2-oxoglutarate aldolase: BSF38_04973.
  4-Hydroxy-2-oxoglutarate <=> Glyoxylate. 4-Hydroxy-2-oxoglutarate <=> Pyruvate + Glyoxylate (R00470, EC 4.1.3.42). Catalysed by 2-dehydro-3-deoxyphosphogluconate aldolase / (4S)-4-hydroxy-2-oxoglutarate aldolase: kdgA.
  Formamide <=> Ammonia. Formamide + H2O <=> Formate + Ammonia (R00524, EC 3.5.1.49). Catalysed by formamidase: amdA (BSF38_05669).
  L-Asparagine <=> L-Aspartate. ATP + L-Aspartate + L-Glutamine + H2O <=> AMP + Diphosphate + L-Asparagine + L-Glutamate (R00578, EC 6.3.5.4). Catalysed by asparagine synthase (glutamine-hydrolysing): asnO (BSF38_00844), asnB_1 (BSF38_01357), asnB_2 (BSF38_02460), asnB_3 (BSF38_02688), asnB_4 (BSF38_02887), asnB_5 (BSF38_02998).
  ITP <=> IMP. ITP + H2O <=> IMP + Diphosphate (R00720, EC 3.6.1.66). Catalysed by XTP/dITP diphosphohydrolase: BSF38_04378.
  ITP <=> IDP. ATP + IDP <=> ADP + ITP (R00722, EC 2.7.4.6). Catalysed by nucleoside-diphosphate kinase: ndkA.
  Ethanol <=> Acetaldehyde. Ethanol + NADP+ <=> Acetaldehyde + NADPH + H+ (R00746, EC 1.1.1.2). Catalysed by alcohol dehydrogenase (NADP+): adhC2 (BSF38_05709).
  Ethanol <=> Acetaldehyde. Ethanol + NAD+ <=> Acetaldehyde + NADH + H+ (R00754, EC 1.1.1.1). Catalysed by alcohol dehydrogenase, propanol-preferring: adhA.
  P1,P4-Bis(5'-uridyl) tetraphosphate <=> UTP. P1,P4-Bis(5'-uridyl) tetraphosphate + H2O <=> UTP + UMP (R00969, EC 3.6.1.17). Catalysed by bis(5'-nucleosidyl)-tetraphosphatase: mutT4.
  Dolichyl phosphate D-mannose <=> GDP-mannose + Dolichyl phosphate. GDP-mannose + Dolichyl phosphate <=> GDP + Dolichyl phosphate D-mannose (R01009, EC 2.4.1.83). Catalysed by dolichol-phosphate mannosyltransferase: BSF38_01874, BSF38_04666.
  D-Ribose <=> D-Ribose 5-phosphate. ATP + D-Ribose <=> ADP + D-Ribose 5-phosphate (R01051, EC 2.7.1.15). Catalysed by ribokinase: rbsK (BSF38_00748).
  ADP-ribose <=> D-Ribose 5-phosphate. ADP-ribose + H2O <=> AMP + D-Ribose 5-phosphate (R01054, EC 3.6.1.13, 3.6.1.-). Catalysed by ADP-ribose diphosphatase: nudF_1 (BSF38_01166), nudF_3 (BSF38_04578).
  P1,P4-Bis(5'-guanosyl) tetraphosphate <=> GTP. P1,P4-Bis(5'-guanosyl) tetraphosphate + H2O <=> GTP + GMP (R01232, EC 3.6.1.17). Catalysed by bis(5'-nucleosidyl)-tetraphosphatase: mutT4.
  O-Acetyl-L-homoserine <=> L-Homocysteine. O-Acetyl-L-homoserine + Hydrogen sulfide <=> L-Homocysteine + Acetate (R01287, EC 2.5.1.49). Catalysed by O-acetylhomoserine (thiol)-lyase: mdeA.
  2-Oxosuccinamate <=> Oxaloacetate. 2-Oxosuccinamate + H2O <=> Oxaloacetate + Ammonia (R00348, EC 3.5.1.3). Catalysed by omega-amidase: ramA_1.
  Acyl-[acyl-carrier protein] <=> trans-2,3-Dehydroacyl-[acyl-carrier protein]. Acyl-[acyl-carrier protein] + NADP+ <=> trans-2,3-Dehydroacyl-[acyl-carrier protein] + NADPH + H+ (R01404, EC 1.3.1.10). Catalysed by enoyl-[acyl-carrier protein] reductase I: fabI.
  D-Xylose <=> D-Xylonolactone. D-Xylose + NAD+ <=> D-Xylonolactone + NADH + H+ (R01429, EC 1.1.1.121, 1.1.1.175). Catalysed by D-xylose 1-dehydrogenase (NADP+, D-xylono-1,5-lactone-forming): afr_1 (BSF38_00094).
  D-Xylonate <=> 2-Dehydro-3-deoxy-D-xylonate. D-Xylonate <=> 2-Dehydro-3-deoxy-D-xylonate + H2O (R02429, EC 4.2.1.82). Catalysed by xylonate dehydratase: ilvD_2 (BSF38_04851).
  2-Dehydro-3-deoxy-D-xylonate <=> 2,5-Dioxopentanoate. 2-Dehydro-3-deoxy-D-xylonate <=> 2,5-Dioxopentanoate + H2O (R09186, EC 4.2.1.141). Catalysed by 2-dehydro-3-deoxy-D-arabinonate dehydratase: BSF38_01248.
  D-Xylose <=> D-Xylonolactone. D-Xylose + NADP+ <=> D-Xylonolactone + NADPH + H+ (R01430, EC 1.1.1.179). Catalysed by D-xylose 1-dehydrogenase (NADP+, D-xylono-1,5-lactone-forming): afr_1.
  D-Xylose <=> D-Xylulose (R01432, EC 5.3.1.5). Catalysed by xylose isomerase: xylA_1, xylA_2.
  Cob(I)alamin <=> Cobamide coenzyme. ATP + Cob(I)alamin <=> Triphosphate + Cobamide coenzyme (R01492, EC 2.5.1.17). Catalysed by cob(I)alamin adenosyltransferase: yvqK.
  Deoxycytidine <=> dCMP. dCMP + H2O <=> Deoxycytidine + Orthophosphate (R01664, EC 3.1.3.5). Catalysed by 5'-nucleotidase: nagD; 5'/3'-nucleotidase: surE_1, surE_2.
  Pyridoxal <=> Pyridoxamine. Pyridoxamine + H2O + Oxygen <=> Pyridoxal + Ammonia + Hydrogen peroxide (R01710, EC 1.4.3.5). Catalysed by pyridoxamine 5'-phosphate oxidase: pdxH_1, pdxH_2.
  Pyridoxal <=> Pyridoxine. Pyridoxine + Oxygen <=> Pyridoxal + Hydrogen peroxide (R01711, EC 1.4.3.5). Catalysed by pyridoxamine 5'-phosphate oxidase: pdxH_1, pdxH_2.
  (R)-S-Lactoylglutathione <=> (R)-Lactate. (R)-S-Lactoylglutathione + H2O <=> Glutathione + (R)-Lactate (R01736, EC 3.1.2.6). Catalysed by hydroxyacylglutathione hydrolase: BSF38_01460, yflN (BSF38_01686), baeB (BSF38_01771).
  O-Acetyl-L-homoserine <=> L-Homoserine. Acetyl-CoA + L-Homoserine <=> CoA + O-Acetyl-L-homoserine (R01776, EC 2.3.1.31). Catalysed by homoserine O-acetyltransferase/O-succinyltransferase: metX.
  O-Acetyl-L-homoserine <=> L-Homocysteine. O-Acetyl-L-homoserine + Thiosulfate + Thioredoxin + H+ <=> L-Homocysteine + Sulfite + Thioredoxin disulfide + Acetate (R02026). Catalysed by O-acetylhomoserine (thiol)-lyase: mdeA.
  Imidazole-4-acetaldehyde <=> Imidazole-4-acetate. Imidazole-4-acetaldehyde + NAD+ + H2O <=> Imidazole-4-acetate + NADH + H+ (R04065, EC 1.2.1.3). Catalysed by aldehyde dehydrogenase (NAD+): styD.
  N-Methylhistamine <=> Methylimidazole acetaldehyde. N-Methylhistamine + H2O + Oxygen <=> Methylimidazole acetaldehyde + Ammonia + Hydrogen peroxide (R04674, EC 1.4.3.4). Catalysed by monoamine oxidase: puo.
  Nicotinamide-beta-riboside <=> Nicotinamide. Nicotinamide-beta-riboside + Orthophosphate <=> Nicotinamide + alpha-D-Ribose 1-phosphate (R02294, EC 2.4.2.1). Catalysed by purine-nucleoside phosphorylase: punA_1, punA_2.
  Nicotinamide-beta-riboside <=> Nicotinamide D-ribonucleotide. Nicotinamide D-ribonucleotide + H2O <=> Nicotinamide-beta-riboside + Orthophosphate (R02323, EC 3.1.3.5). Catalysed by 5'-nucleotidase: nagD; 5'/3'-nucleotidase: surE_1, surE_2.
  Nicotinamide D-ribonucleotide <=> NAD+. ATP + Nicotinamide D-ribonucleotide <=> Diphosphate + NAD+ (R00137, EC 2.7.7.18). Catalysed by nicotinate-nucleotide adenylyltransferase: nadD.
  L-Rhamnose <=> L-Rhamnulose (R02437, EC 5.3.1.14). Catalysed by L-rhamnose isomerase: rhaA (BSF38_03535).
  L-Rhamnulose <=> L-Rhamnulose 1-phosphate. ATP + L-Rhamnulose <=> ADP + L-Rhamnulose 1-phosphate (R03014, EC 2.7.1.5). Catalysed by rhamnulokinase: rhaB.
  L-Rhamnonate <=> 2-Dehydro-3-deoxy-L-rhamnonate. L-Rhamnonate <=> 2-Dehydro-3-deoxy-L-rhamnonate + H2O (R03774, EC 4.2.1.90). Catalysed by L-rhamnonate dehydratase: gci_1 (BSF38_01310).
  2-Dehydro-3-deoxy-L-rhamnonate <=> 2,4-Diketo-3-deoxy-L-fuconate. 2-Dehydro-3-deoxy-L-rhamnonate + NAD+ <=> 2,4-Diketo-3-deoxy-L-fuconate + NADH + H+ (R11339, EC 1.1.1.401). Catalysed by 2-dehydro-3-deoxy-L-rhamnonate dehydrogenase (NAD+): tsaC1 (BSF38_05220).
  Deoxycytidine <=> Deoxyuridine. Deoxycytidine + H2O <=> Deoxyuridine + Ammonia (R02485, EC 3.5.4.5). Catalysed by cytidine deaminase: cdd.
  Deoxyuridine <=> dUMP. dUMP + H2O <=> Deoxyuridine + Orthophosphate (R02102, EC 3.1.3.5). Catalysed by 5'-nucleotidase: nagD; 5'/3'-nucleotidase: surE_1, surE_2.
  Deoxyuridine <=> Uracil. Deoxyuridine + Orthophosphate <=> Uracil + 2-Deoxy-D-ribose 1-phosphate (R02484, EC 2.4.2.2, 2.4.2.1). Catalysed by pyrimidine-nucleoside phosphorylase: pdp; purine-nucleoside phosphorylase: punA_1, punA_2.
  beta-D-Fructose 6-phosphate <=> alpha-D-Glucose 6-phosphate. alpha-D-Glucose 6-phosphate <=> beta-D-Fructose 6-phosphate (R02740, EC 5.3.1.9). Catalysed by glucose-6-phosphate isomerase: pgi.
  2-Deoxy-D-ribose 5-phosphate <=> D-Glyceraldehyde 3-phosphate. 2-Deoxy-D-ribose 5-phosphate <=> D-Glyceraldehyde 3-phosphate + Acetaldehyde (R01066, EC 4.1.2.4). Catalysed by deoxyribose-phosphate aldolase: deoC1 (BSF38_02497).
  2-Deoxy-D-ribose 5-phosphate <=> Deoxyribose. 2-Deoxy-D-ribose 5-phosphate + ADP <=> Deoxyribose + ATP (R02750, EC 2.7.1.15). Catalysed by ribokinase: rbsK.
  3-Oxoacyl-[acyl-carrier protein] <=> (3R)-3-Hydroxyacyl-[acyl-carrier protein]. (3R)-3-Hydroxyacyl-[acyl-carrier protein] + NADP+ <=> 3-Oxoacyl-[acyl-carrier protein] + NADPH + H+ (R02767, EC 1.1.1.100). Catalysed by 3-oxoacyl-[acyl-carrier protein] reductase: fabG_1, fabG_2, fabG_4, fabG_5, gdhI_2, fabG_7.
  (3R)-3-Hydroxyacyl-[acyl-carrier protein] <=> trans-2,3-Dehydroacyl-[acyl-carrier protein]. (3R)-3-Hydroxyacyl-[acyl-carrier protein] <=> trans-2,3-Dehydroacyl-[acyl-carrier protein] + H2O (R10208, EC 4.2.1.59). Catalysed by 3-hydroxyacyl-[acyl-carrier-protein] dehydratase: fabZ_1, fabZ_2, fabZ_3; UDP-3-O-[3-hydroxymyristoyl] N-acetylglucosamine deacetylase / 3-hydroxyacyl-[acyl-carrier-protein] dehydratase: BSF38_05228.
  P1,P4-Bis(5'-xanthosyl) tetraphosphate <=> XTP. P1,P4-Bis(5'-xanthosyl) tetraphosphate + H2O <=> XTP + Xanthosine 5'-phosphate (R02805, EC 3.6.1.17). Catalysed by bis(5'-nucleosidyl)-tetraphosphatase: mutT4.
  XTP <=> Xanthosine 5'-phosphate. XTP + H2O <=> Xanthosine 5'-phosphate + Diphosphate (R02720, EC 3.6.1.66). Catalysed by XTP/dITP diphosphohydrolase: BSF38_04378.
  5-Hydroxyindoleacetaldehyde <=> Serotonin. Serotonin + H2O + Oxygen <=> 5-Hydroxyindoleacetaldehyde + Ammonia + Hydrogen peroxide (R02908, EC 1.4.3.4). Catalysed by monoamine oxidase: puo.
  Pantetheine <=> Pantetheine 4'-phosphate. ATP + Pantetheine <=> ADP + Pantetheine 4'-phosphate (R02971, EC 2.7.1.33). Catalysed by type III pantothenate kinase: coaX.
  3-Mercaptolactate <=> Mercaptopyruvate. 3-Mercaptolactate + NAD+ <=> Mercaptopyruvate + NADH + H+ (R03104, EC 1.1.1.27). Catalysed by L-lactate dehydrogenase: ldh.
  4-Trimethylammoniobutanal <=> 4-Trimethylammoniobutanoate. 4-Trimethylammoniobutanal + NAD+ + H2O <=> 4-Trimethylammoniobutanoate + NADH + H+ (R03283, EC 1.2.1.3). Catalysed by aldehyde dehydrogenase (NAD+): styD.
  3-Carboxy-cis,cis-muconate <=> 3,4-Dihydroxybenzoate. 3,4-Dihydroxybenzoate + Oxygen <=> 3-Carboxy-cis,cis-muconate (R01631, EC 1.13.11.3). Catalysed by protocatechuate 3,4-dioxygenase, beta subunit: pcaH_1 (BSF38_00066), pcaH_2 (BSF38_03083), pcaH_3 (BSF38_05162).
  2',3'-Cyclic AMP <=> 3'-AMP. 2',3'-Cyclic AMP + H2O <=> 3'-AMP (R03537, EC 3.1.4.16). Catalysed by 2',3'-cyclic-nucleotide 2'-phosphodiesterase: BSF38_01242.
  3'-AMP <=> Adenosine. 3'-AMP + H2O <=> Adenosine + Orthophosphate (R01562, EC 3.1.3.6). Catalysed by 5'/3'-nucleotidase: surE_1, surE_2.
  2',3'-Cyclic UMP <=> 3'-UMP. 2',3'-Cyclic UMP + H2O <=> 3'-UMP (R03538, EC 3.1.4.16). Catalysed by 2',3'-cyclic-nucleotide 2'-phosphodiesterase: BSF38_01242.
  3'-UMP <=> Uridine. 3'-UMP + H2O <=> Uridine + Orthophosphate (R01877, EC 3.1.3.6). Catalysed by 5'/3'-nucleotidase: surE_1, surE_2.
  Carbamate <=> Carbamoyl phosphate. ATP + Carbamate <=> ADP + Carbamoyl phosphate (R01395, EC 6.3.5.5). Catalysed by carbamoyl-phosphate synthase small subunit: carA.
  L-Selenocysteine <=> L-Alanine + Hydrogen selenide. L-Selenocysteine + Reduced acceptor <=> Hydrogen selenide + L-Alanine + Acceptor (R03599, EC 4.4.1.16). Catalysed by cysteine desulfurase / selenocysteine lyase: sufS_2 (BSF38_03043).
  Hydrogen selenide <=> Selenophosphoric acid. ATP + Hydrogen selenide + H2O <=> AMP + Selenophosphoric acid + Orthophosphate (R03595, EC 2.7.9.3). Catalysed by selenide, water dikinase: selD (BSF38_04155).
  Selenophosphoric acid <=> L-Selenocysteinyl-tRNA(Sec). L-Seryl-tRNA(Sec) + Selenophosphoric acid <=> L-Selenocysteinyl-tRNA(Sec) + Orthophosphate (R08219, EC 2.9.1.1). Catalysed by L-seryl-tRNA(Ser) seleniumtransferase: selA (BSF38_03168).
  Aminoacetone <=> Methylglyoxal. Aminoacetone + H2O + Oxygen <=> Methylglyoxal + Ammonia + Hydrogen peroxide (R02529, EC 1.4.3.21, 1.4.3.4). Catalysed by monoamine oxidase: puo; primary-amine oxidase: maoII_1, maoII_2.
  Glutaminyl-tRNA <=> L-Glutamyl-tRNA(Gln). Glutaminyl-tRNA + L-Glutamate + Orthophosphate + ADP <=> L-Glutamyl-tRNA(Gln) + L-Glutamine + ATP + H2O (R03905, EC 6.3.5.7). Catalysed by aspartyl-tRNA(Asn)/glutamyl-tRNA(Gln) amidotransferase subunit A: gatA (BSF38_00832); aspartyl-tRNA(Asn)/glutamyl-tRNA(Gln) amidotransferase subunit B: gatB (BSF38_00833); aspartyl-tRNA(Asn)/glutamyl-tRNA(Gln) amidotransferase subunit C: gatC (BSF38_00831).
  L-Glutamyl-tRNA(Gln) <=> L-Glutamate. ATP + L-Glutamate + tRNA(Gln) <=> AMP + Diphosphate + L-Glutamyl-tRNA(Gln) (R03651, EC 6.1.1.24). Catalysed by nondiscriminating glutamyl-tRNA synthetase: gltX_1.
  2',3'-Cyclic CMP <=> 3'-CMP. 2',3'-Cyclic CMP + H2O <=> 3'-CMP (R03929, EC 3.1.4.16). Catalysed by 2',3'-cyclic-nucleotide 2'-phosphodiesterase: BSF38_01242.
  3'-CMP <=> Cytidine. 3'-CMP + H2O <=> Cytidine + Orthophosphate (R02370, EC 3.1.3.6). Catalysed by 5'/3'-nucleotidase: surE_1, surE_2.
  3-Hydroxyisovaleryl-CoA <=> 3-Methylcrotonyl-CoA. 3-Hydroxyisovaleryl-CoA <=> 3-Methylcrotonyl-CoA + H2O (R04137, EC 4.2.1.17). Catalysed by 3-hydroxyacyl-CoA dehydrogenase / enoyl-CoA hydratase / 3-hydroxybutyryl-CoA epimerase / enoyl-CoA isomerase: fadB.
  (2S,3S)-3-Hydroxy-2-methylbutanoyl-CoA <=> 2-Methylacetoacetyl-CoA. (2S,3S)-3-Hydroxy-2-methylbutanoyl-CoA + NAD+ <=> 2-Methylacetoacetyl-CoA + NADH + H+ (R04203, EC 1.1.1.35). Catalysed by 3-hydroxyacyl-CoA dehydrogenase / enoyl-CoA hydratase / 3-hydroxybutyryl-CoA epimerase / enoyl-CoA isomerase: fadB.
  (2S,3S)-3-Hydroxy-2-methylbutanoyl-CoA <=> 2-Methylbut-2-enoyl-CoA. (2S,3S)-3-Hydroxy-2-methylbutanoyl-CoA <=> 2-Methylbut-2-enoyl-CoA + H2O (R04204, EC 4.2.1.17). Catalysed by 3-hydroxyacyl-CoA dehydrogenase / enoyl-CoA hydratase / 3-hydroxybutyryl-CoA epimerase / enoyl-CoA isomerase: fadB.
  O-1-Alk-1-enyl-2-acyl-sn-glycero-3-phosphoethanolamine <=> 1-Alkenyl-2-acylglycerol. O-1-Alk-1-enyl-2-acyl-sn-glycero-3-phosphoethanolamine + H2O <=> 1-Alkenyl-2-acylglycerol + Ethanolamine phosphate (R07381, EC 3.1.4.3). Catalysed by phospholipase C: plcN.
  Phenylpropanoate <=> cis-3-(Carboxy-ethyl)-3,5-cyclo-hexadiene-1,2-diol. Phenylpropanoate + Oxygen + NADH + H+ <=> cis-3-(Carboxy-ethyl)-3,5-cyclo-hexadiene-1,2-diol + NAD+ (R06782, EC 1.14.12.19). Catalysed by 3-phenylpropionate/trans-cinnamate dioxygenase ferredoxin component: carAc.
  5-Hydroxyindoleacetaldehyde <=> 5-Hydroxyindoleacetate. 5-Hydroxyindoleacetaldehyde + NAD+ + H2O <=> 5-Hydroxyindoleacetate + H+ + NADH (R04903, EC 1.2.1.3). Catalysed by aldehyde dehydrogenase (NAD+): styD.
  5-Hydroxykynurenamine <=> 4,6-Dihydroxyquinoline. 5-Hydroxykynurenamine + H2O + Oxygen <=> 4,6-Dihydroxyquinoline + Ammonia + Hydrogen peroxide + H2O (R04908, EC 1.4.3.4). Catalysed by monoamine oxidase: puo.
  Se-Methyl-L-selenocysteine <=> Methaneselenol. Se-Methyl-L-selenocysteine + H2O <=> Pyruvate + Ammonia + Methaneselenol (R09366, EC 4.4.1.1). Catalysed by cystathionine gamma-lyase: metC.
  Selenohomocysteine <=> L-Selenomethionine. Selenohomocysteine + 5-Methyltetrahydropteroyltri-L-glutamate <=> L-Selenomethionine + Tetrahydropteroyltri-L-glutamate (R09365, EC 2.1.1.13, 2.1.1.14). Catalysed by 5-methyltetrahydrofolate--homocysteine methyltransferase: yitJ, metH; 5-methyltetrahydropteroyltriglutamate--homocysteine methyltransferase: xecA1, metE.
  L-Selenomethionine <=> Methaneselenol. L-Selenomethionine + H2O <=> Methaneselenol + Ammonia + 2-Oxobutanoate (R04770, EC 4.4.1.1). Catalysed by cystathionine gamma-lyase: metC.
  L-Selenomethionine <=> Selenomethionyl-tRNA(Met). ATP + L-Selenomethionine + tRNA(Met) <=> AMP + Diphosphate + Selenomethionyl-tRNA(Met) (R04773, EC 6.1.1.10). Catalysed by methionyl-tRNA synthetase: metG_1 (BSF38_01730).
  2',3'-Cyclic GMP <=> Guanosine 3'-phosphate. 2',3'-Cyclic GMP + H2O <=> Guanosine 3'-phosphate (R05135, EC 3.1.4.16). Catalysed by 2',3'-cyclic-nucleotide 2'-phosphodiesterase: BSF38_01242.
  Guanosine 3'-phosphate <=> Guanosine. Guanosine 3'-phosphate + H2O <=> Guanosine + Orthophosphate (R02148, EC 3.1.3.6). Catalysed by 5'/3'-nucleotidase: surE_1, surE_2.
  trans-3-Chloroacrylic acid <=> trans-3-Chloroallyl aldehyde. trans-3-Chloroallyl aldehyde + H2O <=> trans-3-Chloroacrylic acid + 2 H+ (R05237, EC 1.2.1.3). Catalysed by aldehyde dehydrogenase (NAD+): styD.
  trans-3-Chloroallyl aldehyde <=> trans-3-Chloro-2-propene-1-ol. trans-3-Chloro-2-propene-1-ol + NAD+ <=> trans-3-Chloroallyl aldehyde + NADH + H+ (R05233, EC 1.1.1.1). Catalysed by alcohol dehydrogenase, propanol-preferring: adhA.
  cis-3-Chloroacrylic acid <=> cis-3-Chloroallyl aldehyde. cis-3-Chloroallyl aldehyde + H2O <=> cis-3-Chloroacrylic acid + 2 H+ (R05238, EC 1.2.1.3). Catalysed by aldehyde dehydrogenase (NAD+): styD.
  cis-3-Chloroallyl aldehyde <=> cis-3-Chloro-2-propene-1-ol. cis-3-Chloro-2-propene-1-ol + NAD+ <=> cis-3-Chloroallyl aldehyde + NADH + H+ (R05234, EC 1.1.1.1). Catalysed by alcohol dehydrogenase, propanol-preferring: adhA.
  Chloroacetic acid <=> Chloroacetaldehyde. Chloroacetaldehyde + NAD+ + H2O <=> Chloroacetic acid + NADH + H+ (R05286, EC 1.2.1.3). Catalysed by aldehyde dehydrogenase (NAD+): styD.
  cis-2-Chloro-4-carboxymethylenebut-2-en-1,4-olide <=> 2-Chloromaleylacetate. cis-2-Chloro-4-carboxymethylenebut-2-en-1,4-olide + H2O <=> 2-Chloromaleylacetate (R05511, EC 3.1.1.45). Catalysed by carboxymethylenebutenolidase: clcD.
  4-Chlorocatechol <=> 5-Chloro-2-hydroxymuconic semialdehyde. 4-Chlorocatechol + Oxygen <=> 5-Chloro-2-hydroxymuconic semialdehyde (R05406, EC 1.13.11.2). Catalysed by catechol 2,3-dioxygenase: catE.
  L-Allothreonine <=> Glycine. L-Allothreonine <=> Glycine + Acetaldehyde (R06171, EC 4.1.2.48). Catalysed by threonine aldolase: ltaA.
  (R)-Lipoate <=> Lipoyl-AMP. ATP + (R)-Lipoate <=> Diphosphate + Lipoyl-AMP (R07770, EC 6.3.1.20). Catalysed by lipoate---protein ligase: lplA.
  4-Fluoromuconolactone <=> 2-Maleylacetate. 4-Fluoromuconolactone + H2O <=> 2-Maleylacetate + Hydrofluoric acid (R08121, EC 3.1.1.45). Catalysed by carboxymethylenebutenolidase: clcD.
  1D-chiro-Inositol <=> 1-Keto-D-chiro-inositol. 1D-chiro-Inositol + NAD+ <=> 1-Keto-D-chiro-inositol + NADH + H+ (R09951, EC 1.1.1.369). Catalysed by myo-inositol 2-dehydrogenase / D-chiro-inositol 1-dehydrogenase: BSF38_01907, BSF38_03901, BSF38_04369.
  1-Keto-D-chiro-inositol <=> 2,4,6/3,5-Pentahydroxycyclohexanone (R09952, EC 5.3.99.11). Catalysed by 2-keto-myo-inositol isomerase: iolI_4 (BSF38_05397).
  (S)-2-Aminobutanoate <=> 2-Oxobutanoate. (S)-2-Aminobutanoate + 2-Oxoglutarate <=> 2-Oxobutanoate + L-Glutamate (R10991, EC 2.6.1.42). Catalysed by branched-chain amino acid aminotransferase: ilvE_1, ilvE_2.
  (R)-Lipoate <=> Enzyme N6-(lipoyl)lysine. ATP + (R)-Lipoate + [Lipoyl-carrier protein]-L-lysine <=> Protein N6-(lipoyl)lysine + AMP + Diphosphate (R11143, EC 6.3.1.20). Catalysed by lipoate---protein ligase: lplA.
  H. pylori KDO2-lipid IVA <=> Stearoyl-KDO2-lipid IVA. Octadecanoyl-[acyl-carrier protein] + H. pylori KDO2-lipid IVA <=> Stearoyl-KDO2-lipid IVA + Acyl-carrier protein (R12193, EC 2.3.1.-). Catalysed by Kdo2-lipid IVA lauroyltransferase/acyltransferase: lpxL_1.
  Acyl-[acyl-carrier protein] <=> Acyl phosphate. Acyl-[acyl-carrier protein] + Orthophosphate <=> Acyl phosphate + Acyl-carrier protein (R12240, EC 2.3.1.274). Catalysed by phosphate acyltransferase: plsX (BSF38_02686).
  (R)-Lipoate <=> Lipoylprotein. ATP + (R)-Lipoate + Glycine cleavage system H <=> Lipoylprotein + AMP + Diphosphate (R12433, EC 6.3.1.20). Catalysed by lipoate---protein ligase: lplA.
  Dihydrolipoate <=> Dihydrolipoyl-AMP. ATP + Dihydrolipoate <=> Dihydrolipoyl-AMP + Diphosphate (R12434). Catalysed by lipoate---protein ligase: lplA.
  Acyl-[acyl-carrier protein] + Malonyl-[acyl-carrier protein] <=> 3-Oxoacyl-[acyl-carrier protein] + CO2 + Acyl-carrier protein (R02768, EC 2.3.1.179). Catalysed by 3-oxoacyl-[acyl-carrier-protein] synthase II: fabF_1, fabF_2, fabF_3, fabF_4, fabF_5, fabF_6, fabF_7.

Other genes on the map
  qcrB_1 (BSF38_01479): Menaquinol-cytochrome c reductase cytochrome b subunit [K00412]
  atpB (BSF38_01529): ATP synthase subunit a [K02108]
  atpF (BSF38_01531): ATP synthase subunit b [K02109]
  atpE (BSF38_01530): ATP synthase subunit c [K02110]
  atpA (BSF38_01533): ATP synthase subunit alpha [K02111; EC 7.1.2.2, 7.2.2.1]
  atpD (BSF38_01535): ATP synthase subunit beta [K02112; EC 7.1.2.2, 7.2.2.1]
  atpH (BSF38_01532): ATP synthase subunit delta [K02113]
  atpC (BSF38_01536): ATP synthase epsilon chain, sodium ion specific [K02114]
  atpG (BSF38_01534): ATP synthase gamma chain [K02115]
  ctaD (BSF38_01555): Cytochrome c oxidase subunit 1 [K02274; EC 7.1.1.9]
  ctaDII (BSF38_10049): Cytochrome c oxidase subunit 1-beta [K02274; EC 7.1.1.9]
  coxM (BSF38_01554): Alternative cytochrome c oxidase subunit 2 [K02275; EC 7.1.1.9]
  ctaC (BSF38_10048): Cytochrome c oxidase subunit 2 [K02275; EC 7.1.1.9]
  ctaE (BSF38_01558): Cytochrome c oxidase subunit 3 [K02276; EC 7.1.1.9]
  qoxC (BSF38_10050): Quinol oxidase subunit 3 [K02276; EC 7.1.1.9]
  BSF38_01559: hypothetical protein [K02277; EC 7.1.1.9]
  fucU (BSF38_02371): L-fucose mutarotase [K02431; EC 5.1.3.29]
  nagB_1 (BSF38_04103): Glucosamine-6-phosphate deaminase [K02564; EC 3.5.99.6]
  nagB_2 (BSF38_04261): Glucosamine-6-phosphate deaminase 1 [K02564; EC 3.5.99.6]
  nagB_3 (BSF38_05518): Glucosamine-6-phosphate deaminase [K02564; EC 3.5.99.6]
  qcrB_2 (BSF38_05572): Menaquinol-cytochrome c reductase cytochrome b subunit [K02635]
  BSF38_04609: GT9 family glycosyltransferase [K02841; EC 2.4.99.23]
  BSF38_04699: GT9 family glycosyltransferase [K02843; EC 2.4.99.24]
  BSF38_04703: GT4 family glycosyltransferase [K02844; EC 2.4.1.-]
  BSF38_00389: NADH dehydrogenase-like protein [K03885; EC 1.6.5.9]
  petC_1 (BSF38_01480): Cytochrome b6-f complex iron-sulfur subunit [K03886; EC 7.1.1.8]
  dac (BSF38_03776): D-alanyl-D-alanine carboxypeptidase [K07259; EC 3.4.16.4, 3.4.21.-]
  crtP (BSF38_05169): Diapolycopene oxygenase [K10210; EC 1.14.99.44]
  BSF38_00741: putative glycosyltransferase of unknown function [K14340; EC 2.4.1.-]
  BSF38_04329: hypothetical protein [K19200]
  bepA_1 (BSF38_00095): Beta-barrel assembly-enhancing protease [K21162]
  BSF38_00863: hypothetical protein [K21162]
  BSF38_00925: hypothetical protein [K21162]
  BSF38_02392: hypothetical protein [K21162]
  BSF38_03941: hypothetical protein [K21162]
  BSF38_04365: hypothetical protein [K21162]
  BSF38_05159: hypothetical protein [K21162]
  BSF38_00924: hypothetical protein [K21163]

Modules complete in this genome
  Lysine biosynthesis, DAP aminotransferase pathway, aspartate => lysine (M00527)
  Valine/isoleucine biosynthesis, pyruvate => valine / 2-oxobutanoate => isoleucine (M00019)
  Cysteine biosynthesis, serine => cysteine (M00021)
  Ornithine biosynthesis, glutamate => ornithine (M00028)
  Methionine degradation (M00035)
  De novo purine biosynthesis, PRPP + glutamine => IMP (M00048)
  Adenine ribonucleotide biosynthesis, IMP => ADP,ATP (M00049)
  Guanine ribonucleotide biosynthesis, IMP => GDP,GTP (M00050)
  Pyrimidine ribonucleotide biosynthesis, UMP => UDP/UTP,CDP/CTP (M00052)
  Deoxyribonucleotide biosynthesis, ADP/GDP/CDP/UDP => dATP/dGTP/dCTP/dUTP (M00053)
  CMP-KDO biosynthesis, ribulose-5P => CMP-KDO (M00063)
  ADP-LDmanHep biosynthesis, sedoheptulose-7P => ADP-LDmanHep (M00064)
  C1-unit interconversion, prokaryotes (M00140)
  Cysteine biosynthesis, homocysteine + serine => cysteine (M00338)
  NADH:quinone oxidoreductase, prokaryotes (M00144)
  Citrate cycle, first carbon oxidation, oxaloacetate => 2-oxoglutarate (M00010)
  Citrate cycle, second carbon oxidation, 2-oxoglutarate => oxaloacetate (M00011)
  Glycolysis, core module involving three-carbon compounds (M00002)
  Gluconeogenesis, oxaloacetate => fructose-6P (M00003)
  Pentose phosphate pathway (Pentose phosphate cycle) (M00004)
  PRPP biosynthesis, ribose-5P => PRPP (M00005)
  Pentose phosphate pathway, oxidative phase, glucose-6P => ribulose-5P (M00006)
  Glycolysis (Embden-Meyerhof pathway), glucose => pyruvate (M00001)
  NAD biosynthesis, aspartate => quinolinate => NAD (M00115)
  Pantothenate biosynthesis, valine/L-aspartate => pantothenate (M00119)
  Pentose phosphate pathway, non-oxidative phase, fructose-6P => ribose-5P (M00007)
  Citrate cycle (TCA cycle, Krebs cycle) (M00009)
  Proline biosynthesis, glutamate => proline (M00015)
  Coenzyme A biosynthesis, pantothenate => CoA (M00120)
  Lycopene biosynthesis, geranylgeranyl-PP => lycopene (M00097)
  Propanoyl-CoA metabolism, propanoyl-CoA => succinyl-CoA (M00741)
  Assimilatory sulfate reduction, sulfate => H2S (M00176)
  Cytochrome c oxidase, prokaryotes (M00155)
  UDP-Glc biosynthesis, Glc => UDP-Glc (M00549)
  Glycine cleavage system (M00621)
  Galactose degradation, Leloir pathway, galactose => alpha-D-glucose-1P (M00632)
  Assimilatory nitrate reduction, nitrate => ammonia (M00531)
  UDP-Gal biosynthesis, Gal => UDP-Gal (M00554)
  Trehalose biosynthesis, D-glucose-1P => trehalose (M00565)
  Isoleucine biosynthesis, threonine => 2-oxobutanoate => isoleucine (M00570)
  F-type ATPase, prokaryotes and chloroplasts (M00157)
  Phosphate acetyltransferase-acetate kinase pathway, acetyl-CoA => acetate (M00579)
  Leucine biosynthesis, 2-oxoisovalerate => 2-oxoisocaproate (M00432)
  Fatty acid biosynthesis, initiation (M00082)
  Fatty acid biosynthesis, elongation (M00083)
  Pyruvate oxidation, pyruvate => acetyl-CoA (M00307)
  Arginine biosynthesis, ornithine => arginine (M00844)
  dTDP-L-Rha biosynthesis, Glc-1P => dTDP-L-Rha (M00793)
  Glycogen biosynthesis, glucose-1P => glycogen/starch (M00854)
  Lipoic acid biosynthesis, plants and bacteria, octanoyl-ACP => dihydrolipoyl-E2/H (M00881)
  Molybdenum cofactor biosynthesis, GTP => molybdenum cofactor (M00880)
  Proline degradation, proline => glutamate (M00970)
  Guanine ribonucleotide degradation, GMP => Urate (M00959)
  GDP-L-Fuc biosynthesis, GDP-Man => GDP-L-Fuc (M01016)
  PreQ1 biosynthesis, GTP => 7-Aminomethyl-7-deazaguanine (M00988)
  UDP-GlcA/GalA biosynthesis, UDP-Glc => UDP-GlcA => UDP-GalA (M00999)
  GDP-Man biosynthesis, Fru-6P => GDP-Man (M01000)
  GDP-D-Rha biosynthesis, GDP-Man => GDP-D-Rha (M01018)

Related pathways
  Glycolysis / Gluconeogenesis; Citrate cycle (TCA cycle); Pentose phosphate pathway; Pentose and glucuronate interconversions; Fructose and mannose metabolism; Galactose metabolism; Ascorbate and aldarate metabolism; Fatty acid biosynthesis; Fatty acid degradation; Ubiquinone and other terpenoid-quinone biosynthesis; Oxidative phosphorylation; Arginine biosynthesis; Purine metabolism; Pyrimidine metabolism; Alanine, aspartate and glutamate metabolism; Glycine, serine and threonine metabolism; Monobactam biosynthesis; Cysteine and methionine metabolism; Valine, leucine and isoleucine degradation; Valine, leucine and isoleucine biosynthesis; Lysine biosynthesis; Lysine degradation; Penicillin and cephalosporin biosynthesis; Arginine and proline metabolism; Carbapenem biosynthesis; Prodigiosin biosynthesis; Histidine metabolism; Tyrosine metabolism; Phenylalanine metabolism; Chlorocyclohexane and chlorobenzene degradation; Benzoate degradation; Fluorobenzoate degradation; Tryptophan metabolism; Phenylalanine, tyrosine and tryptophan biosynthesis; Novobiocin biosynthesis; beta-Alanine metabolism; Taurine and hypotaurine metabolism; Selenocompound metabolism; Cyanoamino acid metabolism; D-Amino acid metabolism; Glutathione metabolism; Starch and sucrose metabolism; Other glycan degradation; Other types of O-glycan biosynthesis; Mannose type O-glycan biosynthesis; Amino sugar and nucleotide sugar metabolism; Streptomycin biosynthesis; Polyketide sugar unit biosynthesis; Acarbose and validamycin biosynthesis; Lipopolysaccharide biosynthesis; O-Antigen nucleotide sugar biosynthesis; O-Antigen repeat unit biosynthesis; Exopolysaccharide biosynthesis; Peptidoglycan biosynthesis; Teichoic acid biosynthesis; Glycerolipid metabolism; Inositol phosphate metabolism; Glycerophospholipid metabolism; alpha-Linolenic acid metabolism; Sphingolipid metabolism; Pyruvate metabolism; Dioxin degradation; Xylene degradation; Toluene degradation; Chloroalkane and chloroalkene degradation; Naphthalene degradation; Aminobenzoate degradation; Glyoxylate and dicarboxylate metabolism; Propanoate metabolism; Styrene degradation; Butanoate metabolism; C5-Branched dibasic acid metabolism; One carbon pool by folate; Methane metabolism; Carbon fixation by Calvin cycle; Other carbon fixation pathways; Thiamine metabolism; Riboflavin metabolism; Vitamin B6 metabolism; Nicotinate and nicotinamide metabolism; Pantothenate and CoA biosynthesis; Biotin metabolism; Lipoic acid metabolism; Folate biosynthesis; Porphyrin metabolism; Terpenoid backbone biosynthesis; Limonene degradation; Carotenoid biosynthesis; Pinene, camphor and geraniol degradation; Sesquiterpenoid and triterpenoid biosynthesis; Nitrogen metabolism; Sulfur metabolism; Caprolactam degradation; Degradation of flavonoids; Biosynthesis of various plant secondary metabolites; Biosynthesis of unsaturated fatty acids; Biosynthesis of enediyne antibiotics
